Pathway: Biosynthesis of cofactors - Streptomyces yangpuensis (part 2 of 2)
KEGG pathway syan01240
Organism: Streptomyces yangpuensis (Prokaryotes > Bacteria > Actinomycetota > Streptomyces)
Projected from a reference pathway through KEGG orthologs, so not all of it need apply to this organism.

De novo pyrimidine biosynthesis, glutamine (+ PRPP) => UMP (module M00051, partly present):
Step 2: Carbamoyl phosphate => N-Carbamoyl-L-aspartate. Carbamoyl phosphate + L-Aspartate <=> Orthophosphate + N-Carbamoyl-L-aspartate (R01397, EC 2.1.3.2). Catalysed by aspartate carbamoyltransferase catalytic subunit: NRK68_06540.
Step 3: N-Carbamoyl-L-aspartate => (S)-Dihydroorotate. (S)-Dihydroorotate + H2O <=> N-Carbamoyl-L-aspartate (R01993, EC 3.5.2.3). Catalysed by dihydroorotase: NRK68_06535.
Step 4: (S)-Dihydroorotate => Orotate. (S)-Dihydroorotate + Quinone <=> Orotate + Hydroquinone (R01868, EC 1.3.5.2). Catalysed by dihydroorotate dehydrogenase: NRK68_06515.
Step 5: Orotate + 5-Phospho-alpha-D-ribose 1-diphosphate => Orotidine 5'-phosphate. Orotidine 5'-phosphate + Diphosphate <=> Orotate + 5-Phospho-alpha-D-ribose 1-diphosphate (R01870, EC 2.4.2.10). Catalysed by orotate phosphoribosyltransferase: pyrE (NRK68_18020).
Step 6: Orotidine 5'-phosphate => UMP. Orotidine 5'-phosphate <=> UMP + CO2 (R00965, EC 4.1.1.23). Catalysed by orotidine-5'-phosphate decarboxylase: pyrF (NRK68_06510).

NAD biosynthesis, tryptophan => quinolinate => NAD (module M00912, partly present):
Step 1: L-Tryptophan => L-Formylkynurenine. L-Tryptophan + Oxygen <=> L-Formylkynurenine (R00678, EC 1.13.11.11). Catalysed by tryptophan 2,3-dioxygenase: NRK68_18035.
Step 2: L-Formylkynurenine => L-Kynurenine. Reaction R01959. No gene is listed for this step.
Step 3: L-Kynurenine => 3-Hydroxy-L-kynurenine. Reaction R01960. No gene is listed for this step.
Step 4: 3-Hydroxy-L-kynurenine => 3-Hydroxyanthranilate. 3-Hydroxy-L-kynurenine + H2O <=> 3-Hydroxyanthranilate + L-Alanine (R02668, EC 3.7.1.3). Catalysed by kynureninase: kynU (NRK68_18040).
Step 5: 3-Hydroxyanthranilate => 2-Amino-3-carboxymuconate semialdehyde. Reaction R02665. No gene is listed for this step.
Step 6: 2-Amino-3-carboxymuconate semialdehyde => Quinolinate. Quinolinate + H2O <=> 2-Amino-3-carboxymuconate semialdehyde (R04293). Non-enzymatic.
Step 7: Quinolinate => Nicotinate D-ribonucleotide. Reaction R03348 (nadC), as in step 3 of module M00115.
Step 8: Nicotinate D-ribonucleotide => Deamino-NAD+. Reaction R03005 (nadD), as in step 4 of module M00115.
Step 9: Deamino-NAD+ => NAD+. Reaction R00189 (nadE), as in step 5 of module M00115. Alternatively: Reaction R00257 (NRK68_10310), as in step 5 of module M00115.

Thiamine biosynthesis, prokaryotes, AIR (+ DXP/glycine) => TMP/TPP (module M00895, partly present):
Step 1: Sulfur-carrier protein => Adenylyl-[sulfur-carrier protein]. Reaction R07459. No gene is listed for this step.
Step 2: Adenylyl-[sulfur-carrier protein] => Thiocarboxy-[sulfur-carrier protein]. Reaction R07461. No gene is listed for this step.
Step 3: New starting compound: Glycine => Iminoglycine. Glycine + Oxygen <=> Iminoglycine + Hydrogen peroxide (R07463, EC 1.4.3.19). Catalysed by glycine oxidase: thiO (NRK68_09580).
Step 4: 1-Deoxy-D-xylulose 5-phosphate + Iminoglycine + Thiocarboxy-[sulfur-carrier protein] => 2-[(2R,5Z)-2-Carboxy-4-methylthiazol-5(2H)-ylidene]ethyl phosphate. 1-Deoxy-D-xylulose 5-phosphate + Iminoglycine + Thiocarboxy-[sulfur-carrier protein] <=> 2-[(2R,5Z)-2-Carboxy-4-methylthiazol-5(2H)-ylidene]ethyl phosphate + Sulfur-carrier protein + 2 H2O (R10247, EC 2.8.1.10). Catalysed by thiazole synthase: NRK68_09590.
Step 5: 2-[(2R,5Z)-2-Carboxy-4-methylthiazol-5(2H)-ylidene]ethyl phosphate => 2-(2-Carboxy-4-methylthiazol-5-yl)ethyl phosphate. Reaction R09977. No gene is listed for this step.
Step 6: New starting compound: Aminoimidazole ribotide => 4-Amino-2-methyl-5-(phosphooxymethyl)pyrimidine. Aminoimidazole ribotide + S-Adenosyl-L-methionine <=> 4-Amino-2-methyl-5-(phosphooxymethyl)pyrimidine + 5'-Deoxyadenosine + L-Methionine + Formate + CO (R03472, EC 4.1.99.17). Catalysed by phosphomethylpyrimidine synthase: thiC (NRK68_16815).
Step 7: 4-Amino-2-methyl-5-(phosphooxymethyl)pyrimidine => 4-Amino-5-hydroxymethyl-2-methylpyrimidine diphosphate. ATP + 4-Amino-2-methyl-5-(phosphooxymethyl)pyrimidine <=> ADP + 4-Amino-5-hydroxymethyl-2-methylpyrimidine diphosphate (R04509, EC 2.7.4.7). Catalysed by hydroxymethylpyrimidine/phosphomethylpyrimidine kinase: thiD (NRK68_24465).
Step 8: 4-Amino-5-hydroxymethyl-2-methylpyrimidine diphosphate + 2-(2-Carboxy-4-methylthiazol-5-yl)ethyl phosphate => Thiamin monophosphate. 4-Amino-5-hydroxymethyl-2-methylpyrimidine diphosphate + 2-(2-Carboxy-4-methylthiazol-5-yl)ethyl phosphate <=> Thiamin monophosphate + Diphosphate + CO2 (R10712, EC 2.5.1.3). Catalysed by thiamine-phosphate pyrophosphorylase: thiE (NRK68_09565).
Step 9: Thiamin monophosphate => Thiamin diphosphate. ATP + Thiamin monophosphate <=> ADP + Thiamin diphosphate (R00617, EC 2.7.4.16). Catalysed by thiamine-monophosphate kinase: NRK68_24460.

Molybdenum cofactor biosynthesis, GTP => molybdenum cofactor (module M00880, partly present):
Step 1: GTP => (8S)-3',8-Cyclo-7,8-dihydroguanosine 5'-triphosphate. GTP + S-Adenosyl-L-methionine + Reduced acceptor <=> (8S)-3',8-Cyclo-7,8-dihydroguanosine 5'-triphosphate + 5'-Deoxyadenosine + L-Methionine + Acceptor (R09394, EC 4.1.99.22). Catalysed by GTP 3',8-cyclase: moaA (NRK68_08200).
Step 2: (8S)-3',8-Cyclo-7,8-dihydroguanosine 5'-triphosphate => Precursor Z. (8S)-3',8-Cyclo-7,8-dihydroguanosine 5'-triphosphate + H2O <=> Precursor Z + Diphosphate (R11372, EC 4.6.1.17). Catalysed by cyclic pyranopterin monophosphate synthase: moaC (NRK68_14060).
Step 3: Precursor Z => Molybdopterin. Precursor Z + 2 Thiocarboxy-[sulfur-carrier protein] <=> Molybdopterin + 2 Sulfur-carrier protein (R09395, EC 2.8.1.12). Catalysed by molybdopterin synthase catalytic subunit: NRK68_22615.
Step 4: Molybdopterin => Adenylated molybdopterin. Reaction R09726. No gene is listed for this step.
Step 5: Adenylated molybdopterin => Molybdoenzyme molybdenum cofactor. Adenylated molybdopterin + Molybdate <=> Molybdoenzyme molybdenum cofactor + AMP + H2O (R09735, EC 2.10.1.1). Catalysed by molybdopterin molybdotransferase: NRK68_14065, NRK68_17340.

C1-unit interconversion, prokaryotes (module M00140, partly present):
Step 1: Tetrahydrofolate => 5,10-Methylenetetrahydrofolate. 5,10-Methylenetetrahydrofolate + Glycine + H2O <=> Tetrahydrofolate + L-Serine (R00945, EC 2.1.2.1). Catalysed by glycine hydroxymethyltransferase: NRK68_04300, NRK68_20795, NRK68_23465, NRK68_23960.
Step 2: 5,10-Methylenetetrahydrofolate <=> 5,10-Methenyltetrahydrofolate. 5,10-Methylenetetrahydrofolate + NADP+ <=> 5,10-Methenyltetrahydrofolate + NADPH (R01220, EC 1.5.1.5). Catalysed by methylenetetrahydrofolate dehydrogenase (NADP+) / methenyltetrahydrofolate cyclohydrolase: NRK68_20735, NRK68_28245.
Step 3: 5,10-Methenyltetrahydrofolate <=> 10-Formyltetrahydrofolate. 5,10-Methenyltetrahydrofolate + H2O <=> 10-Formyltetrahydrofolate + H+ (R01655, EC 3.5.4.9). Catalysed by methylenetetrahydrofolate dehydrogenase (NADP+) / methenyltetrahydrofolate cyclohydrolase: NRK68_20735, NRK68_28245.
Step 4: 10-Formyltetrahydrofolate => Tetrahydrofolate. Reaction R00943. No gene is listed for this step.

Coenzyme A biosynthesis, pantothenate => CoA (module M00120, partly present):
Step 1: Pantothenate => D-4'-Phosphopantothenate. ATP + Pantothenate <=> ADP + D-4'-Phosphopantothenate (R03018, EC 2.7.1.33). Catalysed by type I pantothenate kinase: coaA (NRK68_20360); type III pantothenate kinase: NRK68_18855.
Step 2: D-4'-Phosphopantothenate => (R)-4'-Phosphopantothenoyl-L-cysteine. Reaction R04230 or R04231. No gene is listed for this step.
Step 3: (R)-4'-Phosphopantothenoyl-L-cysteine => Pantetheine 4'-phosphate. Reaction R03269. No gene is listed for this step.
Step 4: Pantetheine 4'-phosphate => Dephospho-CoA. ATP + Pantetheine 4'-phosphate <=> Diphosphate + Dephospho-CoA (R03035, EC 2.7.7.3). Catalysed by pantetheine-phosphate adenylyltransferase: coaD (NRK68_24490).
Step 5: Dephospho-CoA => CoA. ATP + Dephospho-CoA <=> ADP + CoA (R00130, EC 2.7.1.24). Catalysed by dephospho-CoA kinase: coaE (NRK68_08820).

Further reactions:
- Cobalt-sirohydrochlorin => Cobalt-factor III. Cobalt-sirohydrochlorin + S-Adenosyl-L-methionine <=> Cobalt-factor III + S-Adenosyl-L-homocysteine (R05808, EC 2.1.1.151). Catalysed by precorrin-2 C20-methyltransferase / precorrin-3B C17-methyltransferase: NRK68_27245.
- Cobalt-precorrin 4 => Cobalt-precorrin 5A. Cobalt-precorrin 4 + S-Adenosyl-L-methionine <=> Cobalt-precorrin 5A + S-Adenosyl-L-homocysteine (R05810, EC 2.1.1.271). Catalysed by precorrin-4/cobalt-precorrin-4 C11-methyltransferase: cobM.
- Cobalt-precorrin 6 => Cobalt-dihydro-precorrin 6. Cobalt-precorrin 6 + NADH + H+ <=> Cobalt-dihydro-precorrin 6 + NAD+ (R05812, EC 1.3.1.106). Catalysed by precorrin-6A/cobalt-precorrin-6A reductase: NRK68_27250.
- Cobalt-dihydro-precorrin 6 => Cobalt-precorrin 7. Cobalt-dihydro-precorrin 6 + S-Adenosyl-L-methionine <=> Cobalt-precorrin 7 + S-Adenosyl-L-homocysteine + CO2 (R07774, EC 2.1.1.196). Catalysed by precorrin-6B C5,15-methyltransferase / cobalt-precorrin-6B C5,C15-methyltransferase: cbiE.
- Cobalt-precorrin 7 => Cobalt-precorrin 8. Cobalt-precorrin 7 + S-Adenosyl-L-methionine <=> Cobalt-precorrin 8 + S-Adenosyl-L-homocysteine (R07775, EC 2.1.1.289). Catalysed by precorrin-6B C5,15-methyltransferase / cobalt-precorrin-6B C5,C15-methyltransferase: cbiE.
- Cobalt-precorrin 8 <=> Cobyrinate (R05814, EC 5.4.99.60). Catalysed by precorrin-8X/cobalt-precorrin-8 methylmutase: NRK68_27240.
- Cobyrinate => Cob(II)yrinate a,c diamide. Cobyrinate + 2 L-Glutamine + 2 ATP + 2 H2O <=> Cob(II)yrinate a,c diamide + 2 L-Glutamate + 2 ADP + 2 Orthophosphate (R05815, EC 6.3.5.11). Catalysed by cobyrinic acid a,c-diamide synthase: NRK68_08370.
- Malonyl-[acp] methyl ester => 3-Ketoglutaryl-[acp] methyl ester. Malonyl-[acp] methyl ester + Malonyl-[acyl-carrier protein] <=> 3-Ketoglutaryl-[acp] methyl ester + CO2 + Acyl-carrier protein (R10115, EC 2.3.1.179). Catalysed by 3-oxoacyl-[acyl-carrier-protein] synthase II: fabF (NRK68_10955).
- 3-Ketoglutaryl-[acp] methyl ester => 3-Hydroxyglutaryl-[acp] methyl ester. 3-Ketoglutaryl-[acp] methyl ester + NADPH + H+ <=> 3-Hydroxyglutaryl-[acp] methyl ester + NADP+ (R10116, EC 1.1.1.100). Catalysed by 3-oxoacyl-[acyl-carrier protein] reductase: fabG (NRK68_05670), fabG (NRK68_08165), NRK68_08275, NRK68_11880, NRK68_25325, NRK68_27790.
- Glutaryl-[acp] methyl ester => 3-Ketopimeloyl-[acp] methyl ester. Glutaryl-[acp] methyl ester + Malonyl-[acyl-carrier protein] <=> 3-Ketopimeloyl-[acp] methyl ester + CO2 + Acyl-carrier protein (R10119, EC 2.3.1.179). Catalysed by 3-oxoacyl-[acyl-carrier-protein] synthase II: fabF.
- 3-Ketopimeloyl-[acp] methyl ester => 3-Hydroxypimeloyl-[acp] methyl ester. 3-Ketopimeloyl-[acp] methyl ester + NADPH + H+ <=> 3-Hydroxypimeloyl-[acp] methyl ester + NADP+ (R10120, EC 1.1.1.100). Catalysed by 3-oxoacyl-[acyl-carrier protein] reductase: fabG, NRK68_08275, NRK68_11880, NRK68_25325, NRK68_27790.
- Demethylmenaquinol => Menaquinol. Demethylmenaquinol + S-Adenosyl-L-methionine <=> Menaquinol + S-Adenosyl-L-homocysteine (R09736, EC 2.1.1.163). Catalysed by demethylmenaquinone methyltransferase / 2-methoxy-6-polyprenyl-1,4-benzoquinol methylase: NRK68_19670.
- 4-Hydroxybenzoate + all-trans-Polyprenyl diphosphate => 4-Hydroxy-3-polyprenylbenzoate. all-trans-Polyprenyl diphosphate + 4-Hydroxybenzoate <=> 4-Hydroxy-3-polyprenylbenzoate + Diphosphate (R05000, EC 2.5.1.39). Catalysed by 4-hydroxybenzoate polyprenyltransferase: NRK68_19505.
- 4-Hydroxy-3-polyprenylbenzoate => 2-Polyprenylphenol. 2-Polyprenylphenol + CO2 <=> 4-Hydroxy-3-polyprenylbenzoate (R04985, EC 4.1.1.98). Catalysed by 4-hydroxy-3-polyprenylbenzoate decarboxylase: NRK68_19495; flavin prenyltransferase: NRK68_19520.
- 2-Methoxy-6-all-trans-polyprenyl-1,4-benzoquinol => 5-Methoxy-2-methyl-3-(all-trans-polyprenyl)benzene-1,4-diol. S-Adenosyl-L-methionine + 2-Methoxy-6-all-trans-polyprenyl-1,4-benzoquinol <=> S-Adenosyl-L-homocysteine + 5-Methoxy-2-methyl-3-(all-trans-polyprenyl)benzene-1,4-diol (R09737, EC 2.1.1.201). Catalysed by demethylmenaquinone methyltransferase / 2-methoxy-6-polyprenyl-1,4-benzoquinol methylase: NRK68_19670.
- D-Fructose 6-phosphate => D-Mannose 6-phosphate. D-Mannose 6-phosphate <=> D-Fructose 6-phosphate (R00772, EC 5.3.1.8). Catalysed by mannose-6-phosphate isomerase: manA (NRK68_13380).
- D-Mannose 1-phosphate => GDP-mannose. GTP + D-Mannose 1-phosphate <=> Diphosphate + GDP-mannose (R00885, EC 2.7.7.13). Catalysed by mannose-1-phosphate guanylyltransferase: NRK68_13490.
- Glycine => 5-Aminolevulinate. Succinyl-CoA + Glycine <=> 5-Aminolevulinate + CoA + CO2 (R00830, EC 2.3.1.37). Catalysed by 5-aminolevulinate synthase: hemA (NRK68_17790).
- 7,8-Dihydroneopterin => 6-(Hydroxymethyl)-7,8-dihydropterin. 7,8-Dihydroneopterin <=> Glycolaldehyde + 6-(Hydroxymethyl)-7,8-dihydropterin (R03504, EC 4.1.2.25). Catalysed by 7,8-dihydroneopterin aldolase/epimerase/oxygenase: folB (NRK68_18725).
- 6-(Hydroxymethyl)-7,8-dihydropterin => Dihydropteroate. 6-(Hydroxymethyl)-7,8-dihydropterin + 4-Aminobenzoate <=> Dihydropteroate + H2O (R03066, EC 2.5.1.15). Catalysed by dihydropteroate synthase: folP (NRK68_18735).
- 6-Hydroxymethyl-7,8-dihydropterin diphosphate => Dihydropteroate. 6-Hydroxymethyl-7,8-dihydropterin diphosphate + 4-Aminobenzoate <=> Diphosphate + Dihydropteroate (R03067, EC 2.5.1.15). Catalysed by dihydropteroate synthase: folP.
- Dihydropteroate => Dihydrofolate. ATP + Dihydropteroate + L-Glutamate <=> ADP + Orthophosphate + Dihydrofolate (R02237, EC 6.3.2.12, 6.3.2.17). Catalysed by dihydrofolate synthase / folylpolyglutamate synthase: NRK68_11770.
- D-Glucose 1-phosphate => UDP-glucose. UTP + D-Glucose 1-phosphate <=> Diphosphate + UDP-glucose (R00289, EC 2.7.7.9). Catalysed by UTP--glucose-1-phosphate uridylyltransferase: galU (NRK68_14070).
- UDP-glucose => UDP-glucuronate. UDP-glucose + H2O + 2 NAD+ <=> UDP-glucuronate + 2 NADH + 2 H+ (R00286, EC 1.1.1.22). Catalysed by UDPglucose 6-dehydrogenase: NRK68_10775, NRK68_13500, NRK68_24750.
- L-Gulonate => L-Gulono-1,4-lactone. L-Gulono-1,4-lactone + H2O <=> L-Gulonate (R02933, EC 3.1.1.17). Catalysed by gluconolactonase: NRK68_16485.
- 2-Oxo-3-hydroxy-4-phosphobutanoate <=> O-Phospho-4-hydroxy-L-threonine. O-Phospho-4-hydroxy-L-threonine + 2-Oxoglutarate <=> 2-Oxo-3-hydroxy-4-phosphobutanoate + L-Glutamate (R05085, EC 2.6.1.52). Catalysed by phosphoserine aminotransferase: serC (NRK68_14970).
- Pyridoxine phosphate => Pyridoxal phosphate. Pyridoxine phosphate + Oxygen <=> Hydrogen peroxide + Pyridoxal phosphate (R00278, EC 1.4.3.5). Catalysed by pyridoxamine 5'-phosphate oxidase: NRK68_14700, pdxH (NRK68_14885).
- (2S)-2-Phospholactate => (2S)-Lactyl-2-diphospho-5'-guanosine. (2S)-2-Phospholactate + GTP <=> (2S)-Lactyl-2-diphospho-5'-guanosine + Diphosphate (R09397, EC 2.7.7.68). Catalysed by 2-phospho-L-lactate/phosphoenolpyruvate guanylyltransferase: cofC (NRK68_24430).
- (2S)-Lactyl-2-diphospho-5'-guanosine + 7,8-Didemethyl-8-hydroxy-5-deazariboflavin => Coenzyme F420-0. 7,8-Didemethyl-8-hydroxy-5-deazariboflavin + (2S)-Lactyl-2-diphospho-5'-guanosine <=> Coenzyme F420-0 + GMP (R09398, EC 2.7.8.28). Catalysed by LPPG:FO 2-phospho-L-lactate transferase: cofD (NRK68_13430).
- 3-Aminopropanal => beta-Alanine. 3-Aminopropanal + NAD+ + H2O <=> beta-Alanine + NADH + H+ (R00904, EC 1.2.1.3). Catalysed by aldehyde dehydrogenase (NAD+): NRK68_04385, NRK68_06315, NRK68_07605, NRK68_10650, NRK68_18635, NRK68_21080.
- 8-Amino-7-(carboxyamino)nonanoate => Dethiobiotin. 8-Amino-7-(carboxyamino)nonanoate + ATP <=> Dethiobiotin + ADP + Orthophosphate (R12934, EC 6.3.3.3). Catalysed by dethiobiotin synthetase: bioD.
- L-Glutamate => gamma-L-Glutamyl-L-cysteine. ATP + L-Glutamate + L-Cysteine <=> ADP + Orthophosphate + gamma-L-Glutamyl-L-cysteine (R00894, EC 6.3.2.2). Catalysed by glutamate---cysteine ligase: egtA (NRK68_30050).
- D-Ribose 5-phosphate + D-Glyceraldehyde 3-phosphate + L-Glutamine => Pyridoxal phosphate. D-Ribose 5-phosphate + D-Glyceraldehyde 3-phosphate + L-Glutamine <=> Pyridoxal phosphate + L-Glutamate + 3 H2O + Orthophosphate (R10089, EC 4.3.3.6). Catalysed by pyridoxal 5'-phosphate synthase pdxS subunit: pdxS (NRK68_06730); pyridoxal 5'-phosphate synthase pdxT subunit: pdxT (NRK68_06725).
- 7,8-Dihydroneopterin 3'-triphosphate => 7,8-Dihydroneopterin. 7,8-Dihydroneopterin 3'-triphosphate + 3 H2O <=> 7,8-Dihydroneopterin + 3 Orthophosphate (R04620, EC 3.1.3.1). Catalysed by alkaline phosphatase D: NRK68_05495, NRK68_09370.
- Chorismate => 4-Amino-4-deoxychorismate. Chorismate + L-Glutamine <=> 4-Amino-4-deoxychorismate + L-Glutamate (R01716, EC 2.6.1.85). Catalysed by para-aminobenzoate synthetase component II: NRK68_17165; para-aminobenzoate synthetase component I: NRK68_06855.
- Phylloquinone => Phylloquinol. Phylloquinone + NADH + H+ <=> Phylloquinol + NAD+ (R03816, EC 1.6.5.2). Catalysed by NAD(P)H dehydrogenase (quinone): NRK68_24525; NAD(P)H dehydrogenase (quinone): NRK68_19850.
- Heme => Heme O. Heme + H2O + trans,trans-Farnesyl diphosphate <=> Heme O + Diphosphate (R07411, EC 2.5.1.141). Catalysed by heme o synthase: NRK68_08580.
- Heme O => Heme A. Heme O + H2O + 2 Acceptor <=> Heme A + 2 Reduced acceptor (R07412, EC 1.17.99.9). Catalysed by heme a synthase: NRK68_08565.
- GTP => 7,8-Dihydroneopterin 3'-triphosphate. GTP + H2O <=> 7,8-Dihydroneopterin 3'-triphosphate + Formate (R00424, EC 3.5.4.16). Catalysed by GTP cyclohydrolase IA: folE (NRK68_18710).
- 4-Methyl-5-(2-phosphooxyethyl)thiazole + 4-Amino-5-hydroxymethyl-2-methylpyrimidine diphosphate => Thiamin monophosphate. 4-Amino-5-hydroxymethyl-2-methylpyrimidine diphosphate + 4-Methyl-5-(2-phosphooxyethyl)thiazole <=> Diphosphate + Thiamin monophosphate (R03223, EC 2.5.1.3). Catalysed by thiamine-phosphate pyrophosphorylase: thiE.
- Menaquinone => Menaquinol. Menaquinone + H+ + NADH <=> Menaquinol + NAD+ (R02964, EC 1.6.5.2). Catalysed by NAD(P)H dehydrogenase (quinone): NRK68_24525; NAD(P)H dehydrogenase (quinone): NRK68_19850.
- NAD+ => NADP+. ATP + NAD+ <=> ADP + NADP+ (R00104, EC 2.7.1.23). Catalysed by NAD+ kinase: NRK68_07965.
- Tetrahydrofolate <=> THF-L-glutamate. ATP + Tetrahydrofolate + L-Glutamate <=> ADP + Orthophosphate + THF-L-glutamate (R00942, EC 6.3.2.17). Catalysed by dihydrofolate synthase / folylpolyglutamate synthase: NRK68_11770.
- 4-Amino-5-hydroxymethyl-2-methylpyrimidine => 4-Amino-2-methyl-5-(phosphooxymethyl)pyrimidine. ATP + 4-Amino-5-hydroxymethyl-2-methylpyrimidine <=> ADP + 4-Amino-2-methyl-5-(phosphooxymethyl)pyrimidine (R03471, EC 2.7.1.49). Catalysed by hydroxymethylpyrimidine/phosphomethylpyrimidine kinase: thiD.
- Enzyme N6-(dihydrolipoyl)lysine <=> Enzyme N6-(lipoyl)lysine. Enzyme N6-(dihydrolipoyl)lysine + NAD+ <=> Enzyme N6-(lipoyl)lysine + NADH + H+ (R07618, EC 1.8.1.4). Catalysed by dihydrolipoyl dehydrogenase: lpdA (NRK68_09935).
- L-Methionine => S-Adenosyl-L-methionine. Orthophosphate + Diphosphate + S-Adenosyl-L-methionine <=> ATP + L-Methionine + H2O (R00177, EC 2.5.1.6). Catalysed by S-adenosylmethionine synthetase: metK (NRK68_06485).
- Nicotinamide => Nicotinate. Nicotinamide + H2O <=> Nicotinate + Ammonia (R01268, EC 3.5.1.19). Catalysed by nicotinamidase/pyrazinamidase: NRK68_12910.
- Nicotinate => Nicotinate D-ribonucleotide. Nicotinate D-ribonucleotide + Diphosphate + ADP + Orthophosphate <=> Nicotinate + 5-Phospho-alpha-D-ribose 1-diphosphate + ATP + H2O + H+ (R01724, EC 6.3.4.21). Catalysed by nicotinate phosphoribosyltransferase: NRK68_12905.
- Cob(I)alamin => Cobamide coenzyme. ATP + Cob(I)alamin <=> Triphosphate + Cobamide coenzyme (R01492, EC 2.5.1.17). Catalysed by cob(I)alamin adenosyltransferase: NRK68_23545; cob(I)alamin adenosyltransferase: cobO.
- 3-(4-Hydroxyphenyl)pyruvate => Homogentisate. 3-(4-Hydroxyphenyl)pyruvate + Oxygen <=> Homogentisate + CO2 (R02521, EC 1.13.11.27). Catalysed by 4-hydroxyphenylpyruvate dioxygenase: hppD (NRK68_12955).
- L-Cysteine => [Enzyme]-S-sulfanylcysteine. [Enzyme]-cysteine + L-Cysteine <=> [Enzyme]-S-sulfanylcysteine + L-Alanine (R07460, EC 2.8.1.7). Catalysed by cysteine desulfurase: NRK68_09800, NRK68_24025.
- THF-polyglutamate <=> THF-polyglutamate. ATP + THF-polyglutamate(n) + L-Glutamate <=> ADP + Orthophosphate + THF-polyglutamate(n+1) (R04241, EC 6.3.2.17). Catalysed by dihydrofolate synthase / folylpolyglutamate synthase: NRK68_11770.

Other genes on the map:
- folK (NRK68_18720): 2-amino-4-hydroxy-6-hydroxymethyldihydropteridine diphosphokinase [K00950; EC 2.7.6.3]

Modules complete in this genome:
- Riboflavin biosynthesis, plants and bacteria, GTP => riboflavin/FMN/FAD (M00125)
- Adenine ribonucleotide biosynthesis, IMP => ADP,ATP (M00049)
- Pyrimidine ribonucleotide biosynthesis, UMP => UDP/UTP,CDP/CTP (M00052)
- NAD biosynthesis, aspartate => quinolinate => NAD (M00115)
- Pantothenate biosynthesis, valine/L-aspartate => pantothenate (M00119)
- Cobalamin biosynthesis, cobyrinate a,c-diamide => cobalamin (M00122)
- Biotin biosynthesis, pimeloyl-ACP/CoA => biotin (M00123)
- Siroheme biosynthesis, glutamyl-tRNA => siroheme (M00846)
- Lipoic acid biosynthesis, plants and bacteria, octanoyl-ACP => dihydrolipoyl-E2/H (M00881)
- Heme biosynthesis, bacteria, glutamyl-tRNA => coproporphyrin III => heme (M00926)
- Pyridoxal phosphate biosynthesis, R5P + glyceraldehyde-3P + glutamine => pyridoxal-P (M00916)
- Menaquinone biosynthesis, futalosine pathway (M00930)
